Pyrimidine metabolism in Veillonella seminalis (metagenomic species pangenome msp_0923)
Subsystem of Gut microbiome atlas model msp_0923, a genome-scale metabolic model of Veillonella seminalis (metagenomic species pangenome msp_0923). It holds 50 reactions.
The model file names no subsystems; reactions are grouped by the subsystem or pathway that their identifiers have in BiGG, VMH, KEGG or MetaCyc, so a group may be only a fragment of its pathway.

reaction | equation | compartment | EC | gene rule | PMID
rxn00107 | ATP + 2'-Deoxy-5-hydroxymethylcytidine-5'-diphosphate ⇌ ADP + 2'-Deoxy-5-hydroxymethylcytidine-5'-triphosphate | cytosol | 2.7.4.6 | - | -
rxn00117: ATP:nucleoside-diphosphate phosphatransferase | ATP + UDP ⇌ ADP + UTP | cytosol | 2.7.4.6 | - | -
rxn00368: UTP:cytidine 5'-phosphotransferase | UTP + Cytidine → UDP + CMP | cytosol | 2.7.1.48 | - | -
rxn00410: UTP:ammonia ligase(ADP-forming) | ATP + NH3 + UTP ⇌ ADP + Phosphate + CTP + 2 H+ | cytosol | 6.3.4.2 | - | -
rxn00409: ATP:nucleoside-diphosphate phosphatransferase | ATP + CDP ⇌ ADP + CTP | cytosol | 2.7.4.6 | - | -
rxn00412: UTP:ammonia ligase(ADP-forming) | H2O + ATP + L-Glutamine + UTP → ADP + Phosphate + L-Glutamate + CTP + 2 H+ | cytosol | 6.3.4.2 | - | -
rxn00712: UTP:uridine 5'-phosphotransferase | UTP + Uridine → UDP + UMP | cytosol | 2.7.1.48 | - | -
rxn00119: ATP:nucleoside-phosphate phosphotransferase | ATP + UMP ⇌ ADP + UDP | cytosol | 2.7.4.4, 2.7.4.14, 2.7.4.22, 2.7.4.- | - | -
rxn00708: Uridine 5'-monophosphate phosphohydrolase | H2O + UMP → Phosphate + H+ + Uridine | cytosol | 3.1.3.5, 3.1.3.5 | - | -
rxn00709: ATP:uridine 5'-phosphotransferase | ATP + Uridine → ADP + UMP | cytosol | 2.7.1.48 | - | -
rxn00710: Orotidine-5'-phosphate carboxy-lyase | H+ + Orotidylic acid ⇌ CO2 + UMP | cytosol | 4.1.1.23 | - | -
rxn00713: GTP:uridine 5'-phosphotransferase | GTP + Uridine → GDP + UMP | cytosol | 2.7.1.48 | - | -
rxn00715: ITP:uridine 5'-phosphotransferase | ITP + Uridine → IDP + UMP | cytosol | 2.7.1.48 | - | -
rxn01366: Uridine:orthophosphate ribosyltransferase | Phosphate + H+ + Uridine ⇌ Uracil + Ribose 1-phosphate | cytosol | 2.4.2.2, 2.4.2.3 | - | -
rxn00711: UMP:pyrophosphate phosphoribosyltransferase | Uracil + PRPP → PPi + UMP | cytosol | 2.4.2.9 | - | -
rxn01799: deoxyuridine:orthophosphate 2-deoxy-D-ribosyltransferase | Phosphate + H+ + Deoxyuridine ⇌ Uracil + deoxyribose-1-phosphate | cytosol | 2.4.2.1, 2.4.2.4, 2.4.2.23, 2.4.2.2 | - | -
rxn01146: Thymidine:orthophosphate deoxyribosyltransferase | Phosphate + H+ + Thymidine ⇌ Thymine + deoxyribose-1-phosphate | cytosol | 2.4.2.4 | - | -
rxn01648: Cytidine:orthophosphate alpha-D-ribosyltransferase | Phosphate + H+ + Cytidine ⇌ Cytosine + Ribose 1-phosphate | cytosol | 2.4.2.2 | - | -
rxn00362: Cytidine-5'-monophosphate phosphoribo(deoxyribo)hydrolase | H2O + CMP ⇌ ribose-5-phosphate + Cytosine | cytosol | 3.2.2.10 | - | -
rxn01370: dGTP:uridine 5'-phosphotransferase | dGTP + Uridine → UMP + dGDP | cytosol | 2.7.1.48 | - | -
rxn01679: dUTP:uridine 5'-phosphotransferase | Uridine + dUTP → UMP + dUDP | cytosol | 2.7.1.48 | - | -
rxn01517: ATP:dTMP phosphotransferase | ATP + dUMP ⇌ ADP + dUDP | cytosol | 2.7.4.4, 2.7.4.9 | - | -
rxn01678: ATP:nucleoside-diphosphate phosphatransferase | ATP + dUDP ⇌ ADP + dUTP | cytosol | 2.7.4.6 | - | -
rxn01519: dUTP nucleotidohydrolase | H2O + dUTP → PPi + dUMP | cytosol | 3.6.1.19, 3.6.1.23 | - | -
rxn01521: 5'-nucleotidase (dUMP) | H2O + dUMP → Phosphate + H+ + Deoxyuridine | cytosol | 3.1.3.5, 3.1.3.5 | - | -
rxn01518: ATP:deoxyuridine 5'-phosphotransferase | ATP + Deoxyuridine → ADP + dUMP | cytosol | 2.7.1.21 | - | -
rxn01706: dUTP:cytidine 5'-phosphotransferase | dUTP + Cytidine → CMP + dUDP | cytosol | 2.7.1.48 | - | -
rxn05236: Ribonucleotide reductase: UTP | UTP + trdrd → H2O + dUTP + trdox | cytosol | 1.17.4.2 | - | -
rxn00363: Cytidine-5'-monophosphate phosphohydrolase | H2O + CMP → Phosphate + H+ + Cytidine | cytosol | 3.1.3.5, 3.1.3.5 | - | -
rxn00365: ATP:cytidine 5'-phosphotransferase | ATP + Cytidine → ADP + CMP | cytosol | 2.7.1.48 | - | -
rxn00369: GTP:cytidine 5'-phosphotransferase | GTP + Cytidine → GDP + CMP | cytosol | 2.7.1.48 | - | -
rxn00707: ITP:cytidine 5'-phosphotransferase | ITP + Cytidine → CMP + IDP | cytosol | 2.7.1.48 | - | -
rxn01368: Cytidine aminohydrolase | H2O + H+ + Cytidine → NH3 + Uridine | cytosol | 3.5.4.5 | - | -
rxn01510: dGTP:cytidine 5'-phosphotransferase | dGTP + Cytidine → CMP + dGDP | cytosol | 2.7.1.48 | - | -
rxn00364: ATP:CMP phosphotransferase | ATP + CMP ⇌ ADP + CDP | cytosol | 2.7.4.14 | - | -
rxn00414: Carbon-dioxide:L-glutamine amido-ligase (ADP-forming, | H2O + 2 ATP + L-Glutamine + H2CO3 → 2 ADP + Phosphate + L-Glutamate + H+ + Carbamoylphosphate | cytosol | 6.3.5.5 | - | -
rxn01018: Carbamoyl-phosphate:L-aspartate carbamoyltransferase | L-Aspartate + Carbamoylphosphate → Phosphate + 2 H+ + N-Carbamoyl-L-aspartate | cytosol | 2.1.3.2 | - | -
rxn01465: (S)-Dihydroorotate amidohydrolase | H2O + S-Dihydroorotate ⇌ H+ + N-Carbamoyl-L-aspartate | cytosol | 3.5.2.3 | - | -
rxn00654: N-Carbamoyl-beta-alanine amidohydrolase | H2O + 2 H+ + 3-Ureidopropanoate → CO2 + NH3 + beta-Alanine | cytosol | 3.5.1.6 | - | -
rxn01361: (S)-Dihydroorotate:(acceptor) oxidoreductase | NADH + H+ + Orotate → NAD + S-Dihydroorotate | cytosol | 1.3.1.14, 1.3.99.11, 1.3.3.2 | - | -
rxn01362: Orotidine-5'-phosphate:pyrophosphate phosphoribosyltransferase | PRPP + Orotate → PPi + Orotidylic acid | cytosol | 2.4.2.10 | - | -
rxn01513: ATP:dTMP phosphotransferase | ATP + dTMP ⇌ ADP + dTDP | cytosol | 2.7.4.12, 2.7.4.9 | - | -
rxn01800: Deoxycytidine aminohydrolase | H2O + H+ + Deoxycytidine → NH3 + Deoxyuridine | cytosol | 3.5.4.14, 3.5.4.5 | - | -
rxn02522: 2',3'-Cyclic UMP 3'-nucleotidohydrolase | H2O + 2',3'-Cyclic UMP → 3'-UMP | cytosol | 3.1.4.16 | - | -
rxn01367: Uridine 3'-monophosphate phosphohydrolase | H2O + 3'-UMP → Phosphate + H+ + Uridine | cytosol | 3.1.3.6 | - | -
rxn02762: 2',3'-Cyclic CMP 3'-nucleotidohydrolase | H2O + 2',3'-Cyclic CMP → 3'-CMP | cytosol | 3.1.4.16 | - | -
rxn01704: Cytidine 3'-phosphate phosphohydrolase | H2O + 3'-CMP → Phosphate + H+ + Cytidine | cytosol | 3.1.3.6 | - | -
rxn03188: 3-Ureidoisobutyrate amidohydrolase | H2O + 2 H+ + 3-Ureidoisobutyrate → CO2 + NH3 + 3-Aminoisobutanoate | cytosol | 3.5.1.6 | - | -
rxn05289: TRDR | NADP + trdrd → NADPH + H+ + trdox | cytosol | 1.6.4.5, 1.8.1.9 | - | -
rxn06075: 2'-Deoxyuridine 5'-diphosphate:oxidized-thioredoxin | UDP + trdrd → H2O + dUDP + trdox | cytosol | 1.17.4.1 | - | -